Organism: Homo sapiens
Category: Metabolic

Reactions and transport:
1. NADH + Dihydroxyacetone phosphate + Hydrogen Ion => NAD + Glycerol 3-phosphate; catalysed by Glycerol-3-phosphate dehydrogenase [NAD(+)], cytoplasmic (GPD1)
2. Anteisoheneicosanoyl-CoA + Glycerol 3-phosphate => Coenzyme A + LPA(a-21:0/0:0); catalysed by Glycerol-3-phosphate acyltransferase 1, mitochondrial (GPAM)
3. Anteisoheptadecanoyl-CoA + LPA(a-21:0/0:0) => Coenzyme A + PA(a-21:0/a-17:0); catalysed by 1-acyl-sn-glycerol-3-phosphate acyltransferase alpha (AGPAT1)
4. Water + PA(a-21:0/a-17:0) => DG(a-21:0/a-17:0/0:0) + Phosphate; catalysed by Phosphatidate phosphatase LPIN1 (LPIN1)
5. DG(a-21:0/a-17:0/0:0) + Palmityl-CoA => Coenzyme A + TG(a-21:0/a-17:0/16:0); catalysed by Diacylglycerol O-acyltransferase 1 (DGAT1)

Linked pathways:
Glycolysis via Dihydroxyacetone phosphate

Proteins:
Glycerol-3-phosphate acyltransferase 1, mitochondrial (GPAM, Q9HCL2); Glycerol-3-phosphate dehydrogenase [NAD(+)], cytoplasmic (GPD1, P21695); 1-acyl-sn-glycerol-3-phosphate acyltransferase alpha (AGPAT1, Q99943); Diacylglycerol O-acyltransferase 1 (DGAT1, O75907); Phosphatidate phosphatase LPIN1 (LPIN1, Q14693)

Metabolites:
Anteisoheneicosanoyl-CoA; Anteisoheptadecanoyl-CoA; Coenzyme A; DG(a-21:0/a-17:0/0:0); Dihydroxyacetone phosphate; Glycerol 3-phosphate; Hydrogen Ion; LPA(a-21:0/0:0); NAD; NADH; PA(a-21:0/a-17:0); Palmityl-CoA; Phosphate; TG(a-21:0/a-17:0/16:0); Water

Description:
A triglyceride (TG, triacylglycerol, TAG, or triacylglyceride) is an ester derived from glycerol and three fatty acids. Triglycerides are the main constituents of body fat in humans and other animals, as well as vegetable fat. They are also present in the blood to enable the bidirectional transference of adipose fat and blood glucose from the liver, and are a major component of human skin oils. (Wikipedia) De novo biosynthesis of triglycerides is also known as the phosphatidic acid pathway, and it is mainly associated with the liver and adipose tissue. All membrane-localized enzymes are coloured dark green in the image. First, dihydroxyacetone phosphate (or glycerone phosphate) from glycolysis is used by the cytosolic enzyme glycerol-3-phosphate dehydrogenase [NAD(+)] to synthesize sn-glycerol 3-phosphate. Second, the mitochondrial outer membrane enzyme glycerol-3-phosphate acyltransferase esterifies an acyl-group to the sn-1 position of sn-glycerol 3-phosphate to form 1-acyl-sn-glycerol 3-phosphate (lysophosphatidic acid or LPA). The next three steps are localized to the endoplasmic reticulum membrane. The enzyme 1-acyl-sn-glycerol-3-phosphate acyltransferase converts LPA into phosphatidic acid (1,2-diacyl-sn-glycerol 3-phosphate) by esterifying an acyl-group to the sn-2 position of the glycerol backbone. Next, magnesium-dependent phosphatidate phosphatase catalyzes the conversion of phosphatidic acid into diacylglycerol. Last, the enzyme diacylglycerol O-acyltransferase synthesizes triacylglycerol from diacylglycerol and a fatty acyl-CoA.

References:
PMID 18238778, PMID 21873652, PMID 16214399, PMID 8944226, PMID 24549054, PMID 7772607, PMID 14702039, PMID 17974005

Pathway: De Novo Triacylglycerol Biosynthesis TG(a-21:0/a-17:0/16:0) (SMP0038304, PW039208)